Starch and sucrose metabolism in an organism or community that the file does not name
Subsystem of Opt208964_1_SEED_model (binfalse/BiVeS-SBML), a genome-scale metabolic model of an organism or community that the file does not name. It holds 3 reactions and 3 genes.
The model file names no subsystems; reactions are grouped by the subsystem or pathway that their identifiers have in BiGG, VMH, KEGG or MetaCyc, so a group may be only a fragment of its pathway.

1. beta-D-Glucoside glucohydrolase, EC 3.2.1.21
   H2O + CELB <-> 2 beta-D-Glucose  (cytosol)
   Genes: 0000000.0.peg.1727

2. Maltose alpha-D-glucosylmutase, EC 5.4.99.16
   Maltose <-> TRHL  (cytosol)
   Genes: 0000000.0.peg.2152

3. alpha,alpha-Trehalose glucohydrolase, EC 3.2.1.28
   H2O + TRHL <-> 2 D-Glucose  (cytosol)
   Genes: 0000000.0.peg.2416

Genes: 0000000.0.peg.2416, 0000000.0.peg.1727, 0000000.0.peg.2152